Thiamine metabolism in an organism or community that the file does not name
Subsystem of S83_minglc_871_04-11-2021 (andreas-wagner-uzh/community-assembly-2022), a genome-scale metabolic model of an organism or community that the file does not name. It holds 3 reactions.
The model file names no subsystems; reactions are grouped by the subsystem or pathway that their identifiers have in BiGG, VMH, KEGG or MetaCyc, so a group may be only a fragment of its pathway.

- Glycine → 2 H+ + dhgly in the cytosol. glycine oxidase, no gene assigned.
- H2O + thmmp → Phosphate + thm in the cytosol. thiamin phosphatase, extracellular, no gene assigned.
- H2O + thm → H+ + 4ahmmp + 4mhetz in the cytosol. Thiamin hydrolase, no gene assigned.